AGORA2 Clostridium perfringens D str JGS1721: Glycolysis/gluconeogenesis
Organism: Clostridium perfringens D str JGS1721
35 reactions and 58 genes.

- Water + Salicin 6-phosphate -> 2-(Hydroxymethyl)phenol + D-Glucose 6-phosphate in the cytosol. 6-phospho-beta-glucosidase (EC 3.2.1.86), encoded by WP_003475051.1.
- D-Glucose 6-phosphate <-> beta-D-glucose 6-phosphate in the cytosol. alpha-D-Glucose 6-phosphate ketol-isomerase (EC 5.3.1.9), encoded by CJD_RS08460 or WP_003462349.1.
- beta-D-glucose 6-phosphate <-> D-Fructose 6-phosphate in the cytosol. beta-D-Glucose 6-phosphate ketol-isomerase (EC 5.3.1.9), encoded by CJD_RS08460 or WP_003462349.1.
- ATP + D-Fructose 6-phosphate -> ADP + D-Fructose 1,6-bisphosphate + proton in the cytosol. Phosphofructokinase (EC 2.7.1.11), encoded by (CJD_RS03145 or CJD_RS14270 or WP_003474015.1) or (CJD_RS07790 or WP_003474876.1).
- D-Fructose 1,6-bisphosphate <-> Dihydroxyacetone phosphate + Glyceraldehyde 3-phosphate in the cytosol. Fructose-Bisphosphate Aldolase (EC 4.1.2.13), encoded by CJD_RS13365.
- Dihydroxyacetone phosphate <-> Glyceraldehyde 3-phosphate in the cytosol. Triose-Phosphate Isomerase (EC 5.3.1.1), encoded by CJD_RS14085.
- Glyceraldehyde 3-phosphate + Water + Nicotinamide adenine dinucleotide phosphate -> 3-Phospho-D-glycerate + 2 proton + Nicotinamide adenine dinucleotide phosphate - reduced in the cytosol. glyceraldehyde-3-phosphate dehydrogenase (NADP+) irreversible, encoded by CJD_RS10760.
- 3-Phospho-D-glycerate + ATP <-> 3-Phospho-D-glyceroyl phosphate + ADP in the cytosol. Phosphoglycerate Kinase (EC 2.7.2.3), encoded by (CJD_RS14080 or I6G60_RS08860) or (CJD_RS09700 or buk).
- 3-Phospho-D-glyceroyl phosphate + Water -> 3-Phospho-D-glycerate + proton + hydrogenphosphate in the cytosol. Acylphosphatase (EC 3.6.1.7), encoded by CJD_RS02700.
- D-Glycerate 2-phosphate <-> 3-Phospho-D-glycerate in the cytosol. Phosphoglycerate Mutase (EC 5.4.2.1, 5.4.2.11, 5.4.2.12), encoded by WP_003475305.1 or (WP_003475932.1 or CJD_RS14090).
- Glyceraldehyde 3-phosphate + Nicotinamide adenine dinucleotide + hydrogenphosphate <-> 3-Phospho-D-glyceroyl phosphate + proton + Nicotinamide adenine dinucleotide - reduced in the cytosol. Glyceraldehyde-3-Phosphate Dehydrogenase (EC 1.2.1.12, 1.2.1.59), encoded by CJD_RS14075.
- D-Fructose 1,6-bisphosphate + Water -> D-Fructose 6-phosphate + hydrogenphosphate in the cytosol. Fructose-Bisphosphatase (EC 3.1.3.11), encoded by WP_003475453.1 or WP_043014215.1 or CJD_RS12035 or CJD_RS08780 or WP_003474685.1 or hisJ.
- D-Glucose 6-phosphate <-> D-Fructose 6-phosphate in the cytosol. Glucose-6-Phosphate Isomerase (EC 5.3.1.9), encoded by WP_003462349.1 or CJD_RS08460.
- D-Glucose 1-phosphate <-> D-Glucose 6-phosphate in the cytosol. Phosphoglucomutase (EC 5.4.2.2, 5.4.2.5, 5.4.2.8), no gene assigned.
- Water + Salicin 6-phosphate -> 2-(Hydroxymethyl)phenol + beta-D-glucose 6-phosphate in the cytosol. Salicin 6 phosphate glucohydrolase (EC 3.2.1.86), encoded by WP_003475051.1 or WP_003475051.1.
- Arbutin 6-phosphate + Water -> D-Glucose 6-phosphate + Hydroquinone in the cytosol. Arbutin 6-phosphate glucohydrolase (EC 3.2.1.86), encoded by WP_003475051.1.
- Arbutin 6-phosphate + Water -> beta-D-glucose 6-phosphate + Hydroquinone in the cytosol. Arbutin 6-phosphate glucohydrolase (EC 3.2.1.86), encoded by WP_003475051.1 or WP_003475051.1.
- Ethanol + Nicotinamide adenine dinucleotide <-> Acetaldehyde + proton + Nicotinamide adenine dinucleotide - reduced in the cytosol. alcohol dehydrogenase (ethanol) (EC 1.1.1.1, 1.1.1.71), encoded by (WP_003474257.1 or CJD_RS03640 or I6G60_RS01060 or CJD_RS02145 or WP_003474541.1 or yiaY) or (WP_003474257.1 or CJD_RS03640 or I6G60_RS01060 or CJD_RS02145 or WP_003474541.1 or yiaY).
- Acetaldehyde + Water + Nicotinamide adenine dinucleotide -> Acetate + 2 proton + Nicotinamide adenine dinucleotide - reduced in the cytosol. Aldehyde Dehydrogenase (Acetaldehyde, NAD) (EC 1.2.1.3, 1.2.1.5), encoded by CJD_RS08235 or I6G60_RS03575.
- Acetate + ATP + Coenzyme A -> Acetyl-CoA + AMP + Diphosphate in the cytosol. Acetyl Coenzyme A Synthetase (EC 6.2.1.1), no gene assigned.
- 6-Phospho-beta-D-glucosyl-(1,4)-D-glucose + Water -> D-Glucose 6-phosphate + D-glucose in the cytosol. 6-phospho-beta-glucosidase (EC 3.2.1.86), encoded by WP_003475051.1 or WP_003475051.1.
- beta D-glucose <-> D-glucose in the cytosol. aldose 1-epimerase (glucose), reversible (EC 5.1.3.3), encoded by CJD_RS13395.
- ATP + D-glucose -> ADP + D-Glucose 6-phosphate + proton in the cytosol. Hexokinase (D-Glucose:ATP) (EC 2.7.1.1, 2.7.1.2), encoded by I6G60_RS01080.
- D-Glycerate 2-phosphate <-> Water + Phosphoenolpyruvate in the cytosol. Enolase (EC 4.2.1.11), encoded by eno or CJD_RS14100.
- ADP + proton + Phosphoenolpyruvate -> ATP + Pyruvate in the cytosol. Pyruvate Kinase (EC 2.7.1.40), encoded by WP_003455626.1 or WP_003473338.1 or CJD_RS03140 or I6G60_RS10085 or CJD_RS00320.
- L-lactate + Nicotinamide adenine dinucleotide <-> proton + Nicotinamide adenine dinucleotide - reduced + Pyruvate in the cytosol. L-Lactate Dehydrogenase (EC 1.1.1.27), encoded by (CJD_RS10595 or WP_003475322.1) or (WP_003475322.1 or CJD_RS10595).
- ATP + hydrogenphosphate + Pyruvate -> AMP + proton + Phosphoenolpyruvate + Diphosphate in the cytosol. Pyruvate,phosphate dikinase. (EC 2.7.9.1), encoded by ppdK or CJD_RS02890.
- ATP + D-Fructose 1-phosphate -> ADP + D-Fructose 1,6-bisphosphate + proton in the cytosol. fructose-1-phosphate kinase (EC 2.7.1.56), encoded by (unknown gene and (WP_003475883.1 or CJD_RS13785)) or (WP_003475809.1 or CJD_RS13390).
- D-Fructose 1-phosphate + Water -> D-Fructose + hydrogenphosphate in the cytosol. fructose-1-phosphatase, encoded by WP_003463016.1.
- ATP + D-Glucose 1-phosphate + proton -> ADP alpha-D-glucoside(2-) + Diphosphate in the cytosol. glucose-1-phosphate adenylyltransferase (EC 2.7.7.27), encoded by CJD_RS14170 and (WP_043014177.1 or CJD_RS14165).
- ATP + beta D-glucose -> ADP + beta-D-glucose 6-phosphate + proton in the cytosol. ATPD-glucose 6-phosphotransferase (EC 2.7.1.1), encoded by I6G60_RS01080.
- dihydrolipoamide + Nicotinamide adenine dinucleotide -> proton + lipoamide + Nicotinamide adenine dinucleotide - reduced in the cytosol. pyruvate dehydrogenase (dihydrolipoamide dehydrogenase) (EC 1.8.1.4), encoded by CJD_RS06425.
- GTP + Oxaloacetate -> Carbon dioxide + GDP + Phosphoenolpyruvate in the cytosol. Phosphoenolpyruvate Carboxykinase (GTP) (EC 4.1.1.32), encoded by WP_003471651.1 or CJD_RS10090.
- ATP + D-Tagatose 6-phosphate -> ADP + proton + D-Tagatose 1,6-biphosphate in the cytosol. Phosphofructokinase (EC 2.7.1.11), encoded by (unknown gene and (WP_003475883.1 or CJD_RS13785)) or (CJD_RS03145 or CJD_RS14270 or WP_003474015.1) or (WP_003474876.1 or CJD_RS07790) or (CJD_RS13390 or WP_003475809.1).
- D-Glyceraldehyde + Water + Nicotinamide adenine dinucleotide <-> D-glycerate + 2 proton + Nicotinamide adenine dinucleotide - reduced in the cytosol. D-Glyceraldehyde:NAD+ Oxidoreductase Ec:1.2.1.3, encoded by I6G60_RS03575 or CJD_RS08235.